AGORA2 Mycobacterium abscessus M152, a genome-scale metabolic model of Mycobacterium abscessus M152: subsystems with one or two reactions
Reactions are grouped by the subsystem they have in other AGORA2 strains.

1. Salicylate hydroxylase (EC 1.14.13.1)
   1-Hydroxy-2-naphthoate + 2 H+ + NADH + O2 → 1,2-Naphthalenediol + CO2 + H2O + NAD+  (cytoplasm)
   Genes: Y1I_RS0114000 or Y1I_RS0106845 or Y1I_RS0101640
2. salicylate,NADH:oxygen oxidoreductase (1-hydroxylating, decarboxylating), EC 1.14.13.1
   H+ + NADH + O2 + Salicylic acid, o-Hydroxybenzoic acid → Catechol + CO2 + H2O + NAD+  (cytoplasm)
   Genes: Y1I_RS0101640 or Y1I_RS0114000 or Y1I_RS0106845
Subsystem: Polycyclic aromatic hydrocarbon degradation

1. 3-Hydroxypropionyl-CoA hydro-lyase
   3-hydroxypropanoyl-CoA(4-) ⇌ H2O + acryloyl-CoA(4-)  (cytoplasm)
   Genes: Y1I_RS0109120 or Y1I_RS0120200 or Y1I_RS0120865 or Y1I_RS0116225 or Y1I_RS0106625 or Y1I_RS0109110 or Y1I_RS0111050 or Y1I_RS0116215 or Y1I_RS0119230 or Y1I_RS0106950 or Y1I_RS0109905 or Y1I_RS0107110 or Y1I_RS0120110 or Y1I_RS0102860 or Y1I_RS0117585 or Y1I_RS0121865 or Y1I_RS0115760 or Y1I_RS0101570 or Y1I_RS0105825
Subsystem: Carbon fixation pathways in prokaryotes

1. 4-Nitrophenyl phosphate phosphohydrolase, EC 3.1.3.1, 3.1.3.2, 3.1.3.41
   4-nitrophenyl phosphate(2-) + H2O → H+ + phosphate + 4-Hydroxynitrobenzene, p-Nitrophenol  (cytoplasm)
   Genes: Y1I_RS0122130
2. Acylamide aminohydrolase, EC 3.5.1.4
   Benzamide + H2O → benzoate + Ammonium  (cytoplasm)
   Genes: Y1I_RS0117200 or Y1I_RS0121465
Subsystem: Aminobenzoate degradation

1. L-arabinitol:NADP oxidoreductase, EC 1.1.1.21
   L-arabinitol + NADP+ ⇌ L-arabinose + H+ + NADPH  (cytoplasm)
   Genes: Y1I_RS0116580 or Y1I_RS0110155
2. L-ribulose-5-phosphate 3-epimerase
   L-Ribulose 5-phosphate ⇌ L-Xylulose 5-phosphate  (cytoplasm)
   Genes: 1176125.3.3431_38.peg
Subsystem: Pentose and glucuronate interconversions

1. Cytochrome Cbb3 oxidase (Ubiquinol), EC 1.10.3.10
   4 H+ [cytoplasm] + 0.5 O2 [cytoplasm] + Ubiquinol-8 [cytoplasm] → H2O [cytoplasm] + 4 H+ [extracellular] + Ubiquinone-8 [cytoplasm]
   Genes: 1176125.3.1432_6.peg or 1176125.3.3472_7.peg or 1176125.3.3612_6.peg or 1176125.3.3891_6.peg or 1176125.3.664_7.peg or 1176125.3.672_8.peg or 1176125.3.673_5.peg
2. Inorganic Diphosphatase, EC 3.6.1.1
   H2O + Diphosphate → H+ + 2 phosphate  (cytoplasm)
   Genes: Y1I_RS0100730
Subsystem: Oxidative phosphorylation

1. NG,NG-Dimethyl-L-arginine dimethylamidohydrolase, EC 3.5.3.18
   NG,NG-Dimethyl-L-arginine + H2O ⇌ L-citrulline + Dimethylamine  (cytoplasm)
   Genes: Y1I_RS0109025
2. Peptide-methionine thioredoxin-disulfide S-oxidoreductase
   H2O + Peptide-L-methionine + Oxidized thioredoxin ⇌ Peptide-L-methionine (R)-S-oxide + Reduced thioredoxin  (cytoplasm)
   Genes: Y1I_RS0119575 or Y1I_RS0105105
Subsystem: Others

1. Glucose-1-Phosphate Thymidylyltransferase, EC 2.7.7.24
   dTTP + D-Glucose 1-phosphate + H+ → dTDP-glucose(2-) + Diphosphate  (cytoplasm)
   Genes: Y1I_RS0110795
2. DTDPglucose 4, 6-Dehydratase, EC 4.2.1.46
   dTDP-glucose(2-) → dTDP-4-dehydro-6-deoxy-alpha-D-glucose(2-) + H2O  (cytoplasm)
   Genes: Y1I_RS0108720
Subsystem: Nucleotide sugar metabolism

1. glutamyl-tRNA reductase, EC 1.2.1.70
   L-Glutamyl-tRNA(Glu) + H+ + NADPH → L-Glutamate 1-semialdehyde + NADP+ + tRNA (Glu)  (cytoplasm)
   Genes: Y1I_RS0124225
2. Glutamyl-tRNA synthetase, EC 6.1.1.17
   ATP + L-glutamate + tRNA (Glu) → AMP + L-Glutamyl-tRNA(Glu) + Diphosphate  (cytoplasm)
   Genes: Y1I_RS0106720
Subsystem: tRNA Charging

1. GTP Cyclohydrolase I, EC 3.5.4.16
   GTP + H2O → 7,8-dihydroneopterin 3-triphosphate(4-) + Formate + H+  (cytoplasm)
   Genes: 1176125.3.130_1.peg
2. Tetrahydrobiopterin-4A-Carbinolamine Dehydratase
   4a-hydroxytetrahydrobiopterin → 6,7-dihydrobiopterin + H2O  (cytoplasm)
   Genes: Y1I_RS0114770
Subsystem: Tetrahydrobiopterin metabolism

1. L-gulono-1,4-lactone oxidase (EC 1.1.3.8)
   L-ascorbate + H+ ⇌ L-xylo-Hexulonolactone  (cytoplasm)
   Genes: Y1I_RS0122230
2. L-gulono-1,4-lactone oxidase (EC 1.1.3.8)
   L-gulono-1,4-lactone + O2 → Hydrogen peroxide + L-xylo-Hexulonolactone  (cytoplasm)
   Genes: Y1I_RS0122230
Subsystem: Ascorbate and aldarate metabolism

1. Carboxylic Acid Dissociation, EC 4.2.1.1
   CO2 + H2O ⇌ H+ + Bicarbonate  (cytoplasm)
   Genes: Y1I_RS0106270 or Y1I_RS0105695 or Y1I_RS0100525 or Y1I_RS0113625 or Y1I_RS0110860
Subsystem: Miscellaneous

1. Hydroxymethylglutaryl CoA synthase, EC 2.3.3.10
   CoA + H+ + Hydroxymethylglutaryl-CoA ⇌ Acetoacetyl-CoA + Acetyl-CoA + H2O  (cytoplasm)
2. Isopentenyl-Diphosphate D-Isomerase, EC 5.3.3.2
   Isopentenyl diphosphate ⇌ Dimethylallyl diphosphate  (cytoplasm)
   Genes: Y1I_RS0106425
Subsystem: Squalene and cholesterol synthesis

1. Cystathionine Gamma-Lyase, EC 4.4.1.1
   H2O + selenomethionine ⇌ 2-Oxobutanoate + Methaneselenol + Ammonium  (cytoplasm)
   Genes: 1176125.3.1335.peg or 1176125.3.3063.peg
Subsystem: Selenoamino acid metabolism

1. isochorismatase, EC 3.3.2.1
   H2O + Isochorismate → 2,3-Dihydro-2,3-dihydroxybenzoate + Pyruvate  (cytoplasm)
   Genes: Y1I_RS0122915
Subsystem: Biosynthesis of siderophore group nonribosomal peptides

1. 3-oxoadipate enol-lactone hydrolase, EC 3.1.1.24
   5-Oxo-4,5-dihydrofuran-2-acetate + H2O → 3-Oxoadipate + H+  (cytoplasm)
   Genes: Y1I_RS0101410 or Y1I_RS0109225 or Y1I_RS0109215
2. 2-Carboxy-2,5-dihydro-5-oxofuran-2-acetate lyase (decyclizing), EC 5.5.1.2
   2-Carboxy-2,5-dihydro-5-oxofuran-2-acetate ⇌ 3-Carboxy-cis,cis-muconate + H+  (cytoplasm)
   Genes: Y1I_RS0101695
Subsystem: Benzoate degradation

1. dTDP-4-dehydrorhamnose reductase, reversible, EC 1.1.1.133
   dTDP-4-dehydro-6-deoxy-L-mannose(2-) + H+ + NADPH ⇌ dTDP-L-rhamnose + NADP+  (cytoplasm)
   Genes: Y1I_RS0107875
Subsystem: Lipopolysaccharide biosynthesis